Oxidative phosphorylation - Rhodococcus sp. WB9
KEGG pathway rhwb00190
Organism: Rhodococcus sp. WB9 (Prokaryotes > Bacteria > Actinomycetota > Rhodococcus)
Genes are placed on KEGG's reference pathway by orthology. The organism may not use every step.
Class: Metabolism > Energy metabolism

Genes:
  FND50_11875: NADH-quinone oxidoreductase subunit
  FND50_11880: NADH-quinone oxidoreductase subunit
  FND50_11885: NADH-quinone oxidoreductase subunit

Modules complete in this genome:
  NADH:quinone oxidoreductase, prokaryotes (M00144)
  Succinate dehydrogenase, prokaryotes (M00149)
  Cytochrome bc1 complex respiratory unit (M00151)
  Cytochrome c oxidase, prokaryotes (M00155)
  F-type ATPase, prokaryotes and chloroplasts (M00157)
